SGB_006 (petemeng/metagenomics-best-practices): 4-hydroxyacetophenone degradation
Organism: an organism or community that the file does not name
4 reactions and 7 genes.

1. 4-Hydroxymuconic-semialdehyde:NAD+ oxidoreductase (rxn03551_c0), EC 1.2.1.61
   H2O + NAD + 4-Hydroxymuconic semialdehyde => 2 H+ + NADH + Maleylacetate  (cytosol)
   Genes: SGB_006__k141_14579_1 or SGB_006__k141_18916_3 or SGB_006__k141_37182_3 or SGB_006__k141_39141_5 or SGB_006__k141_42288_2 or SGB_006__k141_51712_1 or SGB_006__k141_51712_3

2. 3-oxoadipate:NAD+ oxidoreductase (rxn02141_c0), EC 1.3.1.32
   H+ + NADH + Maleylacetate => NAD + 3-Oxoadipate  (cytosol)
   Genes: SGB_006__k141_14579_1 or SGB_006__k141_18916_3 or SGB_006__k141_37182_3 or SGB_006__k141_39141_5 or SGB_006__k141_42288_2 or SGB_006__k141_51712_1 or SGB_006__k141_51712_3

3. 3-oxoadipate:NADP+ oxidoreductase (rxn02142_c0), EC 1.3.1.32
   H+ + NADPH + Maleylacetate => NADP + 3-Oxoadipate  (cytosol)
   Genes: SGB_006__k141_14579_1 or SGB_006__k141_18916_3 or SGB_006__k141_37182_3 or SGB_006__k141_39141_5 or SGB_006__k141_42288_2 or SGB_006__k141_51712_1 or SGB_006__k141_51712_3

4. maleylacetate reductase (rxn16086_c0), EC 1.3.1.32
   H+ + NADH + 5-Methylmaleylacetate => NAD + 2-Methyl-3-oxoadipate  (cytosol)
   Genes: SGB_006__k141_14579_1 or SGB_006__k141_18916_3 or SGB_006__k141_37182_3 or SGB_006__k141_39141_5 or SGB_006__k141_42288_2 or SGB_006__k141_51712_1 or SGB_006__k141_51712_3

Genes: SGB_006__k141_14579_1, SGB_006__k141_18916_3, SGB_006__k141_37182_3, SGB_006__k141_39141_5, SGB_006__k141_42288_2, SGB_006__k141_51712_1, SGB_006__k141_51712_3